One subsystem of Lactobacillus ingluviei DSM 15946 (Tjmoutinho/Lactobacillus), a genome-scale metabolic model of Limosilactobacillus ingluviei DSM 15946: 7 reactions and 3 genes.
The model file names no subsystems; reactions are grouped by the subsystem or pathway that their identifiers have in BiGG, VMH, KEGG or MetaCyc, so a group may be only a fragment of its pathway.

1. rxn04723, EC 1.2.1.-
   H2O + NAD + 3-Methylsalicylaldehyde <-> NADH + 2 H+ + 3-Methylsalicylate  (cytosol)
   Genes: 1423760_._3_._peg_._2002

2. (2-naphthyl)methanol:NAD+ oxidoreductase, EC 1.1.1.1
   NAD + (2-Naphthyl)methanol <-> NADH + H+ + 2-Naphthaldehyde  (cytosol)
   Genes: 1423760_._3_._peg_._1564 or 1423760_._3_._peg_._1809

3. rxn04737, EC 1.2.1.-
   H2O + NAD + 2-Naphthaldehyde <-> NADH + 2 H+ + 2-Naphthoic acid  (cytosol)
   Genes: 1423760_._3_._peg_._2002

4. salicylaldehyde:NAD+ oxidoreductase, EC 1.2.1.-, 1.2.1.65
   H2O + NAD + Salicylaldehyde <-> NADH + 2 H+ + SALC  (cytosol)
   Genes: 1423760_._3_._peg_._2002

5. 1-hydroxymethylnaphthalene:NAD+ oxidoreductase, EC 1.1.1.1
   NAD + 1-Naphthalenemethanol <-> NADH + H+ + 1-Naphthaldehyde  (cytosol)
   Genes: 1423760_._3_._peg_._1564 or 1423760_._3_._peg_._1809

6. rxn04727, EC 1.2.1.-
   H2O + NAD + 1-Naphthaldehyde <-> NADH + 2 H+ + 1-Naphthoic acid  (cytosol)
   Genes: 1423760_._3_._peg_._2002

7. rxn04744, EC 1.2.1.-
   H2O + NAD + 4-Hydroxymethylsalicylaldehyde <-> NADH + 2 H+ + 4-Hydroxymethylsalicylate  (cytosol)
   Genes: 1423760_._3_._peg_._2002

Genes: 1423760_._3_._peg_._2002, 1423760_._3_._peg_._1564, 1423760_._3_._peg_._1809

Subsystem: Naphthalene degradation